AGORA2 Escherichia coli DEC1C: Pentose and glucuronate interconversions
Organism: Escherichia coli DEC1C
32 reactions and 59 genes.

1. 2-dehydro-3-deoxy-D-pentonate aldolase (2DDPENGAL)
   2-Dehydro-3-deoxy-L-pentonate <=> glycolaldehyde + Pyruvate  (cytosol)
   Genes: WP_001198717.1

2. 2-Dehydro-3-deoxy-D-fuconate glycolaldehyde (DHDOFGA)
   2-Dehydro-3-deoxy-D-fuconate <=> (R)-lactaldehyde + Pyruvate  (cytosol)
   Genes: WP_001198717.1

3. lacaldehyde reductase (R-propane-1,2-diol forming) (LCARR), EC 1.1.1.77
   proton + (R)-lactaldehyde + Nicotinamide adenine dinucleotide - reduced <=> (R)-propane-1,2-diol + Nicotinamide adenine dinucleotide  (cytosol)
   Genes: WP_000013592.1 or BC57_RS09325

4. Lacaldehyde reductase (R-propane-1,2-diol forming), NADPH (LCARRy), EC 1.1.1.21
   proton + (R)-lactaldehyde + Nicotinamide adenine dinucleotide phosphate - reduced <=> (R)-propane-1,2-diol + Nicotinamide adenine dinucleotide phosphate  (cytosol)
   Genes: BC57_RS12880

5. arabinose-5-phosphate isomerase (A5PISO), EC 5.3.1.13
   D-ribulose 5-phosphate(2-) <=> D-Arabinose 5-phosphate  (cytosol)
   Genes: (BC57_RS09240 or BC57_RS06380) or BC57_RS09095

6. ATP:D-arabinose 5-phosphotransferase (ARABDPT)
   D-Arabinose + ATP <=> ADP + D-Arabinose 5-phosphate + proton  (cytosol)
   Genes: BC57_RS03740

7. D-arabitol dehydrogenase (ABTDG), EC 1.1.1.11
   D-Arabitol + Nicotinamide adenine dinucleotide <=> proton + Nicotinamide adenine dinucleotide - reduced + D-xylulose  (cytosol)
   Genes: (WP_000660943.1 or BC57_RS12470) or (BC57_RS12470 or WP_000660943.1)

8. xylose isomerase (XYLI1), EC 5.3.1.5
   aldehydo-D-xylose <=> D-xylulose  (cytosol)
   Genes: (WP_001149592.1 or BC57_RS04670) or (BC57_RS01915 or WP_000789981.1)

9. altronate hydrolase (ALTRH), EC 4.2.1.7
   D-Altronate => 2-Dehydro-3-deoxy-D-gluconate + Water  (cytosol)
   Genes: BC57_RS06845 or WP_001199372.1

10. 2-dehydro-3-deoxygluconokinase (DDGLK), EC 2.7.1.178, 2.7.1.45
   2-Dehydro-3-deoxy-D-gluconate + ATP => 2-Dehydro-3-deoxy-D-gluconate 6-phosphate + ADP + proton  (cytosol)
   Genes: BC57_RS04930

11. 2-deoxy-D-gluconate 3-dehydrogenase (DGC3D2)
   2-Dehydro-3-deoxy-D-gluconate + Nicotinamide adenine dinucleotide <=> 2,5-Diketo-3-deoxy-D-gluconate + proton + Nicotinamide adenine dinucleotide - reduced  (cytosol)
   Genes: BC57_RS09100 or WP_000603518.1

12. L-arabinose isomerase (ARAI), EC 5.3.1.4
   L-arabinose <=> L-Ribulose  (cytosol)
   Genes: (BC57_RS23200 or WP_000151734.1) or (BC57_RS12720 or BC57_RS12670 or BC57_RS15600 or WP_001170687.1)

13. 2-deoxy-D-gluconate 3-dehydrogenase (DOGDH)
   2-Deoxy-D-gluconate + Nicotinamide adenine dinucleotide <=> 3-Dehydro-2-deoxy-D-gluconate + proton + Nicotinamide adenine dinucleotide - reduced  (cytosol)
   Genes: BC57_RS09100 or WP_000603518.1

14. D ribose aldose ketose isomerase (DRIBI)
   D-ribose <=> D-ribulose  (cytosol)
   Genes: BC57_RS16985

15. L-Galactono-1,4-lactone:oxygen 3-oxidoreductase (GLACOR)
   L-Galactono-1,4-lactone + O2 <=> L-ascorbate + Hydrogen peroxide + proton  (cytosol)
   Genes: WP_000853959.1

16. D-Gluconate:NAD+ 5-oxidoreductase (GLCNOR)
   D-gluconate + Nicotinamide adenine dinucleotide <=> 5-Dehydro-D-gluconate + proton + Nicotinamide adenine dinucleotide - reduced  (cytosol)
   Genes: WP_000998695.1

17. D-Galactono-1,4-lactone hydroxyacylhydrolase (GLHAH)
   gamma-D-Galactonolactone + Water <=> D-Galactonate + proton  (cytosol)
   Genes: WP_000635534.1

18. ATP:D-galacturonate 1-phosphotransferase (GLRNTPT)
   ATP + D-Galacturonate <=> ADP + D-Galacturonate 1-phosphate  (cytosol)
   Genes: WP_001295424.1

19. glucuronate isomerase (D-glucuronate) (GUI1), EC 5.3.1.12
   D-glucuronate <=> D-Fructuronate  (cytosol)
   Genes: (BC57_RS06840 or WP_000187442.1) or WP_000586415.1

20. Mannonate oxidoreductase (MANAO), EC 1.1.1.57
   D-Mannonate + Nicotinamide adenine dinucleotide <=> D-Fructuronate + proton + Nicotinamide adenine dinucleotide - reduced  (cytosol)
   Genes: (BC57_RS00395 or BC57_RS07260 or BC57_RS15785 or WP_001091921.1 or WP_000526705.1) or (WP_001339998.1 or WP_000208194.1)

21. glucuronate isomerase (D-galacturonate) (GUI2), EC 5.3.1.12
   D-Galacturonate <=> D-Tagaturonate  (cytosol)
   Genes: (BC57_RS06840 or WP_000187442.1) or WP_000586415.1

22. tagaturonate reductase (TAGURr), EC 1.1.1.58
   D-Altronate + Nicotinamide adenine dinucleotide <=> proton + Nicotinamide adenine dinucleotide - reduced + D-Tagaturonate  (cytosol)
   Genes: BC57_RS15865 or WP_000854637.1

23. 3-keto-L-gulonate 6-phosphate decarboxylase (KG6PDC), EC 4.1.1.85
   3-keto-L-gulonate-6-phosphate + proton => Carbon dioxide + L-Xylulose 5-phosphate  (cytosol)
   Genes: BC57_RS00805

24. L-ribulose-5-phosphate 3-epimerase (RB5PE), EC 5.1.3.22, 5.-.-.-
   L-Ribulose 5-phosphate <=> L-Xylulose 5-phosphate  (cytosol)
   Genes: 868135.3.4133_38.peg or 868135.3.5132_37.peg

25. D-mannonate hydrolyase (MNNH), EC 4.2.1.8
   D-Mannonate => 2-Dehydro-3-deoxy-D-gluconate + Water  (cytosol)
   Genes: BC57_RS00400 or WP_000438591.1

26. ATP:D-ribulose-5-phosphate 1-phosphotransferase (PRKIN), EC 2.7.1.19
   ATP + D-ribulose 5-phosphate(2-) <=> ADP + proton + D-Ribulose 1,5-bisphosphate  (cytosol)
   Genes: WP_001274685.1 or (BC57_RS00090 or BC57_RS01660)

27. L-ribulose-phosphate 4-epimerase (RBP4E), EC 5.1.3.4
   L-Ribulose 5-phosphate <=> D-xylulose 5-phosphate(2-)  (cytosol)
   Genes: WP_000888696.1 or WP_001170828.1 or BC57_RS23205 or WP_000893159.1

28. Rhamnulokinase (RMK2), EC 2.7.1.5
   ATP + L-xylulose <=> ADP + proton + L-Xylulose 1-phosphate  (cytosol)
   Genes: BC57_RS02645 or WP_000144097.1

29. UDP-glucose 4,6-hydro-lyase (UDP-4-dehydro-6-deoxy-D-glucose-forming) (UDPG46HL)
   UDPglucose <=> Water + UDP-4-dehydro-6-deoxy-D-glucose  (cytosol)
   Genes: WP_000438591.1 or BC57_RS00400

30. UDPglucoseNAD+ oxidoreductase (UDPGDr), EC 1.1.1.22
   Water + 2 Nicotinamide adenine dinucleotide + UDPglucose <=> 3 proton + 2 Nicotinamide adenine dinucleotide - reduced + UDP-D-glucuronate  (cytosol)
   Genes: BC57_RS12760 or WP_000704878.1

31. 3-Dehydro-L-gulonate:NAD+ 2-oxidoreductase (3DGUR), EC 1.1.1.130
   3-dehydro-L-gulonate + Nicotinamide adenine dinucleotide phosphate <=> (4R,5S)-4,5,6-trihydroxy-2,3-dioxohexanoate + proton + Nicotinamide adenine dinucleotide phosphate - reduced  (cytosol)
   Genes: BC57_RS04625 or BC57_RS04625

32. 2,3 dioxo-L-gulonate reductase (DOGULNR), EC 1.1.1.-
   (4R,5S)-4,5,6-trihydroxy-2,3-dioxohexanoate + proton + Nicotinamide adenine dinucleotide - reduced => 3-dehydro-L-gulonate + Nicotinamide adenine dinucleotide  (cytosol)
   Genes: BC57_RS04625 or BC57_RS04625

Genes: WP_001198717.1, BC57_RS04625, BC57_RS09240, BC57_RS06380, BC57_RS09095, WP_000660943.1, BC57_RS12470, BC57_RS06845, WP_001199372.1, BC57_RS03740, BC57_RS23200, WP_000151734.1, BC57_RS12720, BC57_RS12670, BC57_RS15600, WP_001170687.1, BC57_RS04930, BC57_RS09100, WP_000603518.1, BC57_RS16985, WP_000853959.1, WP_000998695.1, WP_000635534.1, WP_001295424.1, BC57_RS06840, WP_000187442.1, WP_000586415.1, BC57_RS00805, WP_000013592.1, BC57_RS09325, BC57_RS12880, BC57_RS00395, BC57_RS07260, BC57_RS15785, WP_001091921.1, WP_000526705.1, WP_001339998.1, WP_000208194.1, BC57_RS00400, WP_000438591.1, WP_001274685.1, BC57_RS00090, BC57_RS01660, 868135.3.4133_38.peg, 868135.3.5132_37.peg, WP_000888696.1, WP_001170828.1, BC57_RS23205, WP_000893159.1, BC57_RS02645, WP_000144097.1, BC57_RS15865, WP_000854637.1, BC57_RS12760, WP_000704878.1, WP_001149592.1, BC57_RS04670, BC57_RS01915, WP_000789981.1